Organism: Rattus norvegicus
Category: Metabolic

Description
A triglyceride (TG, triacylglycerol, TAG, or triacylglyceride) is an ester derived from glycerol and three fatty acids. Triglycerides are the main constituents of body fat in humans and other animals, as well as vegetable fat. They are also present in the blood to enable the bidirectional transference of adipose fat and blood glucose from the liver, and are a major component of human skin oils (Wikipedia). De novo biosynthesis of triglycerides is also known as the phosphatidic acid pathway, and it is mainly associated with the liver and adipose tissue. All membrane-localized enzymes are coloured dark green in the image. First, dihydroxyacetone phosphate (or glycerone phosphate) from glycolysis is used by the cytosolic enzyme glycerol-3-phosphate dehydrogenase [NAD(+)] to synthesize sn-glycerol 3-phosphate. Second, the mitochondrial outer membrane enzyme glycerol-3-phosphate acyltransferase esterifies an acyl-group to the sn-1 position of sn-glycerol 3-phosphate to form 1-acyl-sn-glycerol 3-phosphate (lysophosphatidic acid or LPA). The next three steps are localized to the endoplasmic reticulum membrane. The enzyme 1-acyl-sn-glycerol-3-phosphate acyltransferase converts LPA into phosphatidic acid (1,2-diacyl-sn-glycerol 3-phosphate) by esterifying an acyl-group to the sn-2 position of the glycerol backbone. Next, magnesium-dependent phosphatidate phosphatase catalyzes the conversion of phosphatidic acid into diacylglycerol. Last, the enzyme diacylglycerol O-acyltransferase synthesizes triacylglycerol from diacylglycerol and a fatty acyl-CoA.

Reactions
1. NADH + Dihydroxyacetone phosphate + Hydrogen Ion => NAD + Glycerol 3-phosphate; catalysed by Glycerol-3-phosphate dehydrogenase [NAD(+)], cytoplasmic (Gpd1l)
2. Myristoleoyl-CoA + Glycerol 3-phosphate => Coenzyme A + LPA(14:1(9Z)/0:0); catalysed by Glycerol-3-phosphate acyltransferase 2, mitochondrial (Gpat2)
3. Transport: LPA(14:1(9Z)/0:0) [Mitochondrial Outer Membrane] => LPA(14:1(9Z)/0:0) [Endoplasmic Reticulum Membrane]
4. Myristoleoyl-CoA + LPA(14:1(9Z)/0:0) => Coenzyme A + PA(14:1(9Z)/14:1(9Z)); catalysed by 1-acylglycerol-3-phosphate O-acyltransferase 1
5. Water + PA(14:1(9Z)/14:1(9Z)) => DG(14:1(9Z)/14:1(9Z)/0:0) + Phosphate; catalysed by Lipin 2
6. Osbondoyl-CoA + DG(14:1(9Z)/14:1(9Z)/0:0) => Coenzyme A + TG(14:1(9Z)/14:1(9Z)/22:5(4Z,7Z,10Z,13Z,16Z)); catalysed by Diacylglycerol O-acyltransferase (Dgat1)

Linked pathways
Glycolysis via Dihydroxyacetone phosphate

Proteins
Glycerol-3-phosphate dehydrogenase [NAD(+)] (Gpd1l, D3ZAP9); Glycerol-3-phosphate acyltransferase 2, mitochondrial (Gpat2, D3ZI76); 1-acylglycerol-3-phosphate O-acyltransferase 1; Lipin 2; Diacylglycerol O-acyltransferase 1 (Dgat1, Q9ERM3)

Metabolites
Coenzyme A; DG(14:1(9Z)/14:1(9Z)/0:0); Dihydroxyacetone phosphate; Glycerol 3-phosphate; Hydrogen Ion; LPA(14:1(9Z)/0:0); Myristoleoyl-CoA; NAD; NADH; Osbondoyl-CoA; PA(14:1(9Z)/14:1(9Z)); Phosphate; TG(14:1(9Z)/14:1(9Z)/22:5(4Z,7Z,10Z,13Z,16Z)); Water

Pathway: De Novo Triacylglycerol Biosynthesis TG(14:1(9Z)/14:1(9Z)/22:5(4Z,7Z,10Z,13Z,16Z)) (SMP0088373, PW089392)